One subsystem of ecModel (SysBioChalmers/EnzymeConstrained_humanModels), a genome-scale metabolic model of Homo sapiens: 416 reactions and 91 genes (part 2 of 2).

reaction | equation | compartment | EC | gene rule | PMID
(No4) | 1.1671e-06 prot_Q9Y227 + pmet_HMR_4134 => GMP + H+ + Pi | extracellular | - | ENTPD4 | -
(No5) | 1.1671e-06 prot_O75354 + pmet_HMR_4134 => GMP + H+ + Pi | extracellular | - | ENTPD6 | -
(No1) | ADP [mitochondria] + GDP [mitochondria] + 2.1368e-06 prot_Q16774 [extracellular] => ATP [mitochondria] + GMP [mitochondria] | several | - | GUK1 | -
HMR_4451 | ADP + GMP + H+ => ATP + guanosine | mitochondria | 2.7.1.73 | - | -
(reversible) (No1) | ATP [mitochondria] + GMP [mitochondria] + 1.8519e-07 prot_Q16774 [extracellular] => ADP [mitochondria] + GDP [mitochondria] | several | - | GUK1 | -
(No1) | GTP [cytosol] + H2O [cytosol] + 4.2735e-07 prot_Q9BY32 [extracellular] => GMP [cytosol] + H+ [cytosol] + PPi [cytosol] | several | - | ITPA | -
(No1) | GDP [cytosol] + H+ [cytosol] + PEP [cytosol] + 2.5253e-06 prot_P14618 [extracellular] => GTP [cytosol] + pyruvate [cytosol] | several | - | PKM | -
(No1) | H2O + ITP + 2.638e-06 prot_P49961 => H+ + IDP + Pi | extracellular | - | ENTPD1 | -
(arm) | ATP + thioredoxin => pmet_HMR_4611 | cytosol | - | (TXN2 or TXN) and RRM2B and RRM1 and RRM2 | -
(No1) | pmet_HMR_4611 [cytosol] + 0.00095785 prot_Q99757 [extracellular] => dATP [cytosol] + H2O [cytosol] + oxidized thioredoxin [cytosol] | several | - | TXN2 | -
(arm) | dATP + glucose => pmet_HMR_4487 | cytosol | - | HK1 or HK2 | -
(No1) | 2.7503e-06 prot_P19367 [extracellular] + pmet_HMR_4487 [cytosol] => dADP [cytosol] + glucose-6-phosphate [cytosol] + H+ [cytosol] | several | - | HK1 | -
(No1) | dADP [cytosol] + H+ [cytosol] + PEP [cytosol] + 2.3501e-07 prot_P14618 [extracellular] => dATP [cytosol] + pyruvate [cytosol] | several | - | PKM | -
(arm) | dATP + fructose => pmet_HMR_4489 | cytosol | - | HK1 or HK2 | -
(No1) | 2.7503e-06 prot_P19367 [extracellular] + pmet_HMR_4489 [cytosol] => dADP [cytosol] + fructose-6-phosphate [cytosol] + H+ [cytosol] | several | - | HK1 | -
(arm) | ADP + dADP => pmet_HMR_4480 | cytosol | - | AK2 or ACADVL or AK6 or ACOX3 or AK1 or ACADM or AK3 or ACAD8 or AK5 or AK4 or ACAD9 | -
(No1) | 3.5476e-07 prot_P54819 [extracellular] + pmet_HMR_4480 [cytosol] => ATP [cytosol] + dAMP [cytosol] | several | - | AK2 | -
(arm) | dAMP + H2O => pmet_HMR_4632 | cytosol | - | NT5C2 or NT5C3A or NT5C or NT5E or NT5C3B or RBAK or NT5M | -
(No1) | 9.6117e-07 prot_P49902 [extracellular] + pmet_HMR_4632 [cytosol] => deoxyadenosine [cytosol] + Pi [cytosol] | several | - | NT5C2 | -
(No2) | 9.6117e-07 prot_Q9H0P0 [extracellular] + pmet_HMR_4632 [cytosol] => deoxyadenosine [cytosol] + Pi [cytosol] | several | - | NT5C3A | -
(No3) | 2.8607e-07 prot_Q8TCD5 [extracellular] + pmet_HMR_4632 [cytosol] => deoxyadenosine [cytosol] + Pi [cytosol] | several | - | NT5C | -
(No4) | 9.6117e-07 prot_P21589 [extracellular] + pmet_HMR_4632 [cytosol] => deoxyadenosine [cytosol] + Pi [cytosol] | several | - | NT5E | -
(No5) | 9.6117e-07 prot_Q969T7 [extracellular] + pmet_HMR_4632 [cytosol] => deoxyadenosine [cytosol] + Pi [cytosol] | several | - | NT5C3B | -
(No6) | 2.8607e-07 prot_Q9NYW8 [extracellular] + pmet_HMR_4632 [cytosol] => deoxyadenosine [cytosol] + Pi [cytosol] | several | - | RBAK | -
(No7) | 2.8607e-07 prot_Q9NPB1 [extracellular] + pmet_HMR_4632 [cytosol] => deoxyadenosine [cytosol] + Pi [cytosol] | several | - | NT5M | -
(reversible) (arm) | ATP + dAMP => pmet_HMR_4480_REV | cytosol | - | AK2 or ACADVL or AK6 or ACOX3 or AK1 or ACADM or AK3 or ACAD8 or AK5 or AK4 or ACAD9 | -
(reversible) (No1) | 3.1584e-07 prot_P54819 [extracellular] + pmet_HMR_4480_REV [cytosol] => ADP [cytosol] + dADP [cytosol] | several | - | AK2 | -
(reversible) (arm) | ATP + dADP => pmet_HMR_4044_REV | cytosol | - | NME1-NME2 or NME3 or NME4 or NME7 or NME6 or NME1 or NME2 | -
(reversible) (No1) | 1.0522e-06 prot_Q13232 [extracellular] + pmet_HMR_4044_REV [cytosol] => ADP [cytosol] + dATP [cytosol] | several | - | NME3 | -
(arm) | dATP + mannose => pmet_HMR_4493 | cytosol | - | HK1 or HK2 | -
(No1) | 2.7503e-06 prot_P19367 [extracellular] + pmet_HMR_4493 [cytosol] => dADP [cytosol] + H+ [cytosol] + mannose-6-phosphate [cytosol] | several | - | HK1 | -
(No2) | 2.7503e-06 prot_P52789 [extracellular] + pmet_HMR_4493 [cytosol] => dADP [cytosol] + H+ [cytosol] + mannose-6-phosphate [cytosol] | several | - | HK2 | -
(arm) | dATP + glucosamine => pmet_HMR_4496 | cytosol | - | HK1 or HK2 | -
(No1) | 2.7503e-06 prot_P19367 [extracellular] + pmet_HMR_4496 [cytosol] => dADP [cytosol] + glucosamine-6-phosphate [cytosol] + H+ [cytosol] | several | - | HK1 | -
(No2) | 2.7503e-06 prot_P52789 [extracellular] + pmet_HMR_4496 [cytosol] => dADP [cytosol] + glucosamine-6-phosphate [cytosol] + H+ [cytosol] | several | - | HK2 | -
(arm) | ADP + dATP => pmet_HMR_4044 | cytosol | - | NME1-NME2 or NME3 or NME4 or NME7 or NME6 or NME1 or NME2 | -
(No1) | 1.9841e-07 prot_Q13232 [extracellular] + pmet_HMR_4044 [cytosol] => ATP [cytosol] + dADP [cytosol] | several | - | NME3 | -
(No2) | 1.9841e-07 prot_O00746 [extracellular] + pmet_HMR_4044 [cytosol] => ATP [cytosol] + dADP [cytosol] | several | - | NME4 | -
(No3) | 1.9841e-07 prot_Q9Y5B8 [extracellular] + pmet_HMR_4044 [cytosol] => ATP [cytosol] + dADP [cytosol] | several | - | NME7 | -
(No4) | 1.9841e-07 prot_O75414 [extracellular] + pmet_HMR_4044 [cytosol] => ATP [cytosol] + dADP [cytosol] | several | - | NME6 | -
(No5) | 1.9841e-07 prot_P15531 [extracellular] + pmet_HMR_4044 [cytosol] => ATP [cytosol] + dADP [cytosol] | several | - | NME1 | -
(No6) | 1.9841e-07 prot_P22392 [extracellular] + pmet_HMR_4044 [cytosol] => ATP [cytosol] + dADP [cytosol] | several | - | NME2 | -
(reversible) (No2) | 1.0522e-06 prot_O00746 [extracellular] + pmet_HMR_4044_REV [cytosol] => ADP [cytosol] + dATP [cytosol] | several | - | NME4 | -
(reversible) (No3) | 1.0522e-06 prot_Q9Y5B8 [extracellular] + pmet_HMR_4044_REV [cytosol] => ADP [cytosol] + dATP [cytosol] | several | - | NME7 | -
(reversible) (No4) | 1.0522e-06 prot_O75414 [extracellular] + pmet_HMR_4044_REV [cytosol] => ADP [cytosol] + dATP [cytosol] | several | - | NME6 | -
(reversible) (No5) | 1.0522e-06 prot_P15531 [extracellular] + pmet_HMR_4044_REV [cytosol] => ADP [cytosol] + dATP [cytosol] | several | - | NME1 | -
(reversible) (No6) | 1.0522e-06 prot_P22392 [extracellular] + pmet_HMR_4044_REV [cytosol] => ADP [cytosol] + dATP [cytosol] | several | - | NME2 | -
(reversible) (No2) | 6.825e-06 prot_P49748 [extracellular] + pmet_HMR_4480_REV [cytosol] => ADP [cytosol] + dADP [cytosol] | several | - | ACADVL | -
(reversible) (No3) | 3.1584e-07 prot_Q9Y3D8 [extracellular] + pmet_HMR_4480_REV [cytosol] => ADP [cytosol] + dADP [cytosol] | several | - | AK6 | -
(reversible) (No4) | 12.8601 prot_O15254 [extracellular] + pmet_HMR_4480_REV [cytosol] => ADP [cytosol] + dADP [cytosol] | several | - | ACOX3 | -
(reversible) (No5) | 3.1584e-07 prot_P00568 [extracellular] + pmet_HMR_4480_REV [cytosol] => ADP [cytosol] + dADP [cytosol] | several | - | AK1 | -
(reversible) (No6) | 1.4468e-05 prot_P11310 [extracellular] + pmet_HMR_4480_REV [cytosol] => ADP [cytosol] + dADP [cytosol] | several | - | ACADM | -
(reversible) (No7) | 2.3742e-06 prot_Q9UIJ7 [extracellular] + pmet_HMR_4480_REV [cytosol] => ADP [cytosol] + dADP [cytosol] | several | - | AK3 | -
(reversible) (No8) | 2.8637e-08 prot_Q9UKU7 [extracellular] + pmet_HMR_4480_REV [cytosol] => ADP [cytosol] + dADP [cytosol] | several | - | ACAD8 | -
(reversible) (No9) | 3.1584e-07 prot_Q9Y6K8 [extracellular] + pmet_HMR_4480_REV [cytosol] => ADP [cytosol] + dADP [cytosol] | several | - | AK5 | -
(reversible) (No10) | 1.0522e-06 prot_P27144 [extracellular] + pmet_HMR_4480_REV [cytosol] => ADP [cytosol] + dADP [cytosol] | several | - | AK4 | -
(reversible) (No11) | 2.8637e-08 prot_Q9H845 [extracellular] + pmet_HMR_4480_REV [cytosol] => ADP [cytosol] + dADP [cytosol] | several | - | ACAD9 | -
(No2) | pmet_HMR_4480 [cytosol] + 6.825e-06 prot_P49748 [extracellular] => ATP [cytosol] + dAMP [cytosol] | several | - | ACADVL | -
(No3) | 3.5476e-07 prot_Q9Y3D8 [extracellular] + pmet_HMR_4480 [cytosol] => ATP [cytosol] + dAMP [cytosol] | several | - | AK6 | -
(No4) | pmet_HMR_4480 [cytosol] + 12.8601 prot_O15254 [extracellular] => ATP [cytosol] + dAMP [cytosol] | several | - | ACOX3 | -
(No5) | 3.5476e-07 prot_P00568 [extracellular] + pmet_HMR_4480 [cytosol] => ATP [cytosol] + dAMP [cytosol] | several | - | AK1 | -
(No6) | 1.4468e-05 prot_P11310 [extracellular] + pmet_HMR_4480 [cytosol] => ATP [cytosol] + dAMP [cytosol] | several | - | ACADM | -
(No7) | 2.3742e-06 prot_Q9UIJ7 [extracellular] + pmet_HMR_4480 [cytosol] => ATP [cytosol] + dAMP [cytosol] | several | - | AK3 | -
(No8) | 2.8637e-08 prot_Q9UKU7 [extracellular] + pmet_HMR_4480 [cytosol] => ATP [cytosol] + dAMP [cytosol] | several | - | ACAD8 | -
(No9) | 3.5476e-07 prot_Q9Y6K8 [extracellular] + pmet_HMR_4480 [cytosol] => ATP [cytosol] + dAMP [cytosol] | several | - | AK5 | -
(No10) | 1.9841e-07 prot_P27144 [extracellular] + pmet_HMR_4480 [cytosol] => ATP [cytosol] + dAMP [cytosol] | several | - | AK4 | -
(No11) | 2.8637e-08 prot_Q9H845 [extracellular] + pmet_HMR_4480 [cytosol] => ATP [cytosol] + dAMP [cytosol] | several | - | ACAD9 | -
(No2) | 2.7503e-06 prot_P52789 [extracellular] + pmet_HMR_4489 [cytosol] => dADP [cytosol] + fructose-6-phosphate [cytosol] + H+ [cytosol] | several | - | HK2 | -
(No2) | 2.7503e-06 prot_P52789 [extracellular] + pmet_HMR_4487 [cytosol] => dADP [cytosol] + glucose-6-phosphate [cytosol] + H+ [cytosol] | several | - | HK2 | -
(No2) | pmet_HMR_4611 [cytosol] + 0.00095785 prot_P10599 [extracellular] + 0.00095785 prot_P23921 [extracellular] + 0.00095785 prot_P31350 [extracellular] + 0.00095785 prot_Q7LG56 [extracellular] => dATP [cytosol] + H2O [cytosol] + oxidized thioredoxin [cytosol] | several | - | TXN and RRM2B and RRM1 and RRM2 | -
(arm) | ADP + thioredoxin => pmet_HMR_4612 | cytosol | - | (TXN2 or TXN) and RRM2B and RRM1 and RRM2 | -
(No1) | 0.00095785 prot_Q99757 [extracellular] + pmet_HMR_4612 [cytosol] => dADP [cytosol] + H2O [cytosol] + oxidized thioredoxin [cytosol] | several | - | TXN2 | -
(No2) | 0.00095785 prot_P10599 [extracellular] + 0.00095785 prot_P23921 [extracellular] + 0.00095785 prot_P31350 [extracellular] + 0.00095785 prot_Q7LG56 [extracellular] + pmet_HMR_4612 [cytosol] => dADP [cytosol] + H2O [cytosol] + oxidized thioredoxin [cytosol] | several | - | TXN and RRM2B and RRM1 and RRM2 | -
(arm) | GTP + thioredoxin => pmet_HMR_4614 | cytosol | - | (TXN2 or TXN) and RRM2B and RRM1 and RRM2 | -
(No1) | 0.00095785 prot_Q99757 [extracellular] + pmet_HMR_4614 [cytosol] => dGTP [cytosol] + H2O [cytosol] + oxidized thioredoxin [cytosol] | several | - | TXN2 | -
(No2) | 0.00095785 prot_P10599 [extracellular] + 0.00095785 prot_P23921 [extracellular] + 0.00095785 prot_P31350 [extracellular] + 0.00095785 prot_Q7LG56 [extracellular] + pmet_HMR_4614 [cytosol] => dGTP [cytosol] + H2O [cytosol] + oxidized thioredoxin [cytosol] | several | - | TXN and RRM2B and RRM1 and RRM2 | -
(arm) | GDP + thioredoxin => pmet_HMR_4615 | cytosol | - | (TXN2 or TXN) and RRM2B and RRM1 and RRM2 | -
(No1) | 0.00095785 prot_Q99757 [extracellular] + pmet_HMR_4615 [cytosol] => dGDP [cytosol] + H2O [cytosol] + oxidized thioredoxin [cytosol] | several | - | TXN2 | -
(No2) | 0.00095785 prot_P10599 [extracellular] + 0.00095785 prot_P23921 [extracellular] + 0.00095785 prot_P31350 [extracellular] + 0.00095785 prot_Q7LG56 [extracellular] + pmet_HMR_4615 [cytosol] => dGDP [cytosol] + H2O [cytosol] + oxidized thioredoxin [cytosol] | several | - | TXN and RRM2B and RRM1 and RRM2 | -
(arm) | CTP + thioredoxin => pmet_HMR_4617 | cytosol | - | (TXN2 or TXN) and RRM2B and RRM1 and RRM2 | -
(No1) | 0.00095785 prot_Q99757 [extracellular] + pmet_HMR_4617 [cytosol] => dCTP [cytosol] + H2O [cytosol] + oxidized thioredoxin [cytosol] | several | - | TXN2 | -
(No2) | 0.00095785 prot_P10599 [extracellular] + 0.00095785 prot_P23921 [extracellular] + 0.00095785 prot_P31350 [extracellular] + 0.00095785 prot_Q7LG56 [extracellular] + pmet_HMR_4617 [cytosol] => dCTP [cytosol] + H2O [cytosol] + oxidized thioredoxin [cytosol] | several | - | TXN and RRM2B and RRM1 and RRM2 | -
(arm) | thioredoxin + UTP => pmet_HMR_4618 | cytosol | - | (TXN2 or TXN) and RRM2B and RRM1 and RRM2 | -
(No1) | 0.00095785 prot_Q99757 [extracellular] + pmet_HMR_4618 [cytosol] => dUTP [cytosol] + H2O [cytosol] + oxidized thioredoxin [cytosol] | several | - | TXN2 | -
(No2) | 0.00095785 prot_P10599 [extracellular] + 0.00095785 prot_P23921 [extracellular] + 0.00095785 prot_P31350 [extracellular] + 0.00095785 prot_Q7LG56 [extracellular] + pmet_HMR_4618 [cytosol] => dUTP [cytosol] + H2O [cytosol] + oxidized thioredoxin [cytosol] | several | - | TXN and RRM2B and RRM1 and RRM2 | -
(arm) | CDP + thioredoxin => pmet_HMR_4619 | cytosol | - | (TXN2 or TXN) and RRM2B and RRM1 and RRM2 | -
(No1) | 0.00095785 prot_Q99757 [extracellular] + pmet_HMR_4619 [cytosol] => dCDP [cytosol] + H2O [cytosol] + oxidized thioredoxin [cytosol] | several | - | TXN2 | -
(No2) | 0.00095785 prot_P10599 [extracellular] + 0.00095785 prot_P23921 [extracellular] + 0.00095785 prot_P31350 [extracellular] + 0.00095785 prot_Q7LG56 [extracellular] + pmet_HMR_4619 [cytosol] => dCDP [cytosol] + H2O [cytosol] + oxidized thioredoxin [cytosol] | several | - | TXN and RRM2B and RRM1 and RRM2 | -
(arm) | thioredoxin + UDP => pmet_HMR_4621 | cytosol | - | (TXN2 or TXN) and RRM2B and RRM1 and RRM2 | -
(No1) | 0.00095785 prot_Q99757 [extracellular] + pmet_HMR_4621 [cytosol] => dUDP [cytosol] + H2O [cytosol] + oxidized thioredoxin [cytosol] | several | - | TXN2 | -
(No2) | 0.00095785 prot_P10599 [extracellular] + 0.00095785 prot_P23921 [extracellular] + 0.00095785 prot_P31350 [extracellular] + 0.00095785 prot_Q7LG56 [extracellular] + pmet_HMR_4621 [cytosol] => dUDP [cytosol] + H2O [cytosol] + oxidized thioredoxin [cytosol] | several | - | TXN and RRM2B and RRM1 and RRM2 | -
(No1) | ATP [cytosol] + glutamine [cytosol] + H2O [cytosol] + N-formyl-GAR [cytosol] + 0.0055556 prot_O15067 [extracellular] => 5-phosphoribosylformylglycinamidine [cytosol] + ADP [cytosol] + glutamate [cytosol] + H+ [cytosol] + Pi [cytosol] | several | - | PFAS | -
(No1) | 5-phosphoribosylformylglycinamidine [cytosol] + ATP [cytosol] + 3.7037e-05 prot_P22102 [extracellular] => ADP [cytosol] + AIR [cytosol] + 2 H+ [cytosol] + Pi [cytosol] | several | - | GART | -
(reversible) (No1) | AIR [cytosol] + CO2 [cytosol] + 3.6075e-06 prot_P22234 [extracellular] => 5-phosphoribosyl-4-carboxy-5-aminoimidazole [cytosol] + H+ [cytosol] | several | - | PAICS | -
(No1) | 5-phosphoribosyl-4-carboxy-5-aminoimidazole [cytosol] + H+ [cytosol] + 6.9444e-06 prot_P22234 [extracellular] => AIR [cytosol] + CO2 [cytosol] | several | - | PAICS | -
(No1) | 5-phosphoribosyl-4-carboxy-5-aminoimidazole [cytosol] + aspartate [cytosol] + ATP [cytosol] + 6.9444e-06 prot_P22234 [extracellular] => ADP [cytosol] + H+ [cytosol] + Pi [cytosol] + SAICAR [cytosol] | several | - | PAICS | -
(arm) | GTP + uridine => pmet_HMR_5301 | cytosol | - | UCK1 or UCK2 or UCKL1 | -
(No1) | pmet_HMR_5301 [cytosol] + 8.6806e-05 prot_Q9HA47 [extracellular] => GDP [cytosol] + H+ [cytosol] + UMP [cytosol] | several | - | UCK1 | -
(No2) | pmet_HMR_5301 [cytosol] + 8.6806e-05 prot_Q9BZX2 [extracellular] => GDP [cytosol] + H+ [cytosol] + UMP [cytosol] | several | - | UCK2 | -
(No3) | pmet_HMR_5301 [cytosol] + 8.6806e-05 prot_Q9NWZ5 [extracellular] => GDP [cytosol] + H+ [cytosol] + UMP [cytosol] | several | - | UCKL1 | -
(arm) | ADP-ribose + H2O => pmet_HMR_7144 | cytosol | - | TRPM2 or NUDT5 or ADPRM or NUDT9 | -
(No1) | pmet_HMR_7144 [cytosol] + 7.9365e-06 prot_O94759 [extracellular] => AMP [cytosol] + 2 H+ [cytosol] + ribose-5-phosphate [cytosol] | several | - | TRPM2 | -
(No2) | pmet_HMR_7144 [cytosol] + 7.9365e-06 prot_Q9UKK9 [extracellular] => AMP [cytosol] + 2 H+ [cytosol] + ribose-5-phosphate [cytosol] | several | - | NUDT5 | -
(No3) | pmet_HMR_7144 [cytosol] + 7.9365e-06 prot_Q3LIE5 [extracellular] => AMP [cytosol] + 2 H+ [cytosol] + ribose-5-phosphate [cytosol] | several | - | ADPRM | -
(No4) | pmet_HMR_7144 [cytosol] + 7.9365e-06 prot_Q9BW91 [extracellular] => AMP [cytosol] + 2 H+ [cytosol] + ribose-5-phosphate [cytosol] | several | - | NUDT9 | -
(arm) | ADP + GTP => pmet_HMR_4016 | cytosol | - | NME1-NME2 or NME3 or NME4 or NME7 or NME6 or NME1 or NME2 | -
(No1) | pmet_HMR_4016 [cytosol] + 5.623e-06 prot_Q13232 [extracellular] => ATP [cytosol] + GDP [cytosol] | several | - | NME3 | -
(No2) | pmet_HMR_4016 [cytosol] + 5.623e-06 prot_O00746 [extracellular] => ATP [cytosol] + GDP [cytosol] | several | - | NME4 | -
(No3) | pmet_HMR_4016 [cytosol] + 5.623e-06 prot_Q9Y5B8 [extracellular] => ATP [cytosol] + GDP [cytosol] | several | - | NME7 | -
(No4) | pmet_HMR_4016 [cytosol] + 5.623e-06 prot_O75414 [extracellular] => ATP [cytosol] + GDP [cytosol] | several | - | NME6 | -
(No5) | pmet_HMR_4016 [cytosol] + 5.623e-06 prot_P15531 [extracellular] => ATP [cytosol] + GDP [cytosol] | several | - | NME1 | -
(No6) | pmet_HMR_4016 [cytosol] + 5.623e-06 prot_P22392 [extracellular] => ATP [cytosol] + GDP [cytosol] | several | - | NME2 | -
(arm) | ADP + GTP => pmet_HMR_4018 | mitochondria | - | NME1-NME2 or NME3 or NME4 or NME7 or NME6 or NME1 or NME2 | -
(No1) | 5.623e-06 prot_Q13232 [extracellular] + pmet_HMR_4018 [mitochondria] => ATP [mitochondria] + GDP [mitochondria] | several | - | NME3 | -
(No2) | 5.623e-06 prot_O00746 [extracellular] + pmet_HMR_4018 [mitochondria] => ATP [mitochondria] + GDP [mitochondria] | several | - | NME4 | -
(No3) | 5.623e-06 prot_Q9Y5B8 [extracellular] + pmet_HMR_4018 [mitochondria] => ATP [mitochondria] + GDP [mitochondria] | several | - | NME7 | -
(No4) | 5.623e-06 prot_O75414 [extracellular] + pmet_HMR_4018 [mitochondria] => ATP [mitochondria] + GDP [mitochondria] | several | - | NME6 | -
(No5) | 5.623e-06 prot_P15531 [extracellular] + pmet_HMR_4018 [mitochondria] => ATP [mitochondria] + GDP [mitochondria] | several | - | NME1 | -
(No6) | 5.623e-06 prot_P22392 [extracellular] + pmet_HMR_4018 [mitochondria] => ATP [mitochondria] + GDP [mitochondria] | several | - | NME2 | -
(arm) | ADP + dATP => pmet_HMR_4420 | mitochondria | - | NME1-NME2 or NME3 or NME4 or NME7 or NME6 or NME1 or NME2 | -
(No1) | 1.9841e-07 prot_Q13232 [extracellular] + pmet_HMR_4420 [mitochondria] => ATP [mitochondria] + dADP [mitochondria] | several | - | NME3 | -
(No2) | 1.9841e-07 prot_O00746 [extracellular] + pmet_HMR_4420 [mitochondria] => ATP [mitochondria] + dADP [mitochondria] | several | - | NME4 | -
(No3) | 1.9841e-07 prot_Q9Y5B8 [extracellular] + pmet_HMR_4420 [mitochondria] => ATP [mitochondria] + dADP [mitochondria] | several | - | NME7 | -
(No4) | 1.9841e-07 prot_O75414 [extracellular] + pmet_HMR_4420 [mitochondria] => ATP [mitochondria] + dADP [mitochondria] | several | - | NME6 | -
(No5) | 1.9841e-07 prot_P15531 [extracellular] + pmet_HMR_4420 [mitochondria] => ATP [mitochondria] + dADP [mitochondria] | several | - | NME1 | -
(No6) | 1.9841e-07 prot_P22392 [extracellular] + pmet_HMR_4420 [mitochondria] => ATP [mitochondria] + dADP [mitochondria] | several | - | NME2 | -
(arm) | ADP + dGTP => pmet_HMR_4572 | mitochondria | - | NME1-NME2 or NME3 or NME4 or NME7 or NME6 or NME1 or NME2 | -
(No1) | 1.9841e-07 prot_Q13232 [extracellular] + pmet_HMR_4572 [mitochondria] => ATP [mitochondria] + dGDP [mitochondria] | several | - | NME3 | -
(No2) | 1.9841e-07 prot_O00746 [extracellular] + pmet_HMR_4572 [mitochondria] => ATP [mitochondria] + dGDP [mitochondria] | several | - | NME4 | -
(No3) | 1.9841e-07 prot_Q9Y5B8 [extracellular] + pmet_HMR_4572 [mitochondria] => ATP [mitochondria] + dGDP [mitochondria] | several | - | NME7 | -
(No4) | 1.9841e-07 prot_O75414 [extracellular] + pmet_HMR_4572 [mitochondria] => ATP [mitochondria] + dGDP [mitochondria] | several | - | NME6 | -
(No5) | 1.9841e-07 prot_P15531 [extracellular] + pmet_HMR_4572 [mitochondria] => ATP [mitochondria] + dGDP [mitochondria] | several | - | NME1 | -
(No6) | 1.9841e-07 prot_P22392 [extracellular] + pmet_HMR_4572 [mitochondria] => ATP [mitochondria] + dGDP [mitochondria] | several | - | NME2 | -
(reversible) (arm) | AMP + ATP => pmet_HMR_4002_REV | cytosol | - | AK2 or AK6 or AK1 or AK3 or AK5 or AK4 or TAF9 | -
(reversible) (No1) | 3.1584e-07 prot_P54819 [extracellular] + pmet_HMR_4002_REV [cytosol] => 2 ADP [cytosol] | several | - | AK2 | -
(reversible) (No2) | 3.1584e-07 prot_Q9Y3D8 [extracellular] + pmet_HMR_4002_REV [cytosol] => 2 ADP [cytosol] | several | - | AK6 | -
(reversible) (No3) | 3.1584e-07 prot_P00568 [extracellular] + pmet_HMR_4002_REV [cytosol] => 2 ADP [cytosol] | several | - | AK1 | -
(reversible) (No4) | 2.3742e-06 prot_Q9UIJ7 [extracellular] + pmet_HMR_4002_REV [cytosol] => 2 ADP [cytosol] | several | - | AK3 | -
(reversible) (No5) | 3.1584e-07 prot_Q9Y6K8 [extracellular] + pmet_HMR_4002_REV [cytosol] => 2 ADP [cytosol] | several | - | AK5 | -
(reversible) (No6) | 1.0522e-06 prot_P27144 [extracellular] + pmet_HMR_4002_REV [cytosol] => 2 ADP [cytosol] | several | - | AK4 | -
(reversible) (arm) | AMP + ATP => pmet_HMR_4004_REV | mitochondria | - | AK2 or AK6 or AK1 or AK3 or AK5 or AK4 or TAF9 | -
(reversible) (No1) | 3.1584e-07 prot_P54819 [extracellular] + pmet_HMR_4004_REV [mitochondria] => 2 ADP [mitochondria] | several | - | AK2 | -
(reversible) (No2) | 3.1584e-07 prot_Q9Y3D8 [extracellular] + pmet_HMR_4004_REV [mitochondria] => 2 ADP [mitochondria] | several | - | AK6 | -
(reversible) (No3) | 3.1584e-07 prot_P00568 [extracellular] + pmet_HMR_4004_REV [mitochondria] => 2 ADP [mitochondria] | several | - | AK1 | -
(reversible) (No4) | 2.3742e-06 prot_Q9UIJ7 [extracellular] + pmet_HMR_4004_REV [mitochondria] => 2 ADP [mitochondria] | several | - | AK3 | -
(reversible) (No5) | 3.1584e-07 prot_Q9Y6K8 [extracellular] + pmet_HMR_4004_REV [mitochondria] => 2 ADP [mitochondria] | several | - | AK5 | -
(reversible) (No6) | 1.0522e-06 prot_P27144 [extracellular] + pmet_HMR_4004_REV [mitochondria] => 2 ADP [mitochondria] | several | - | AK4 | -
(reversible) (arm) | ATP + GDP => pmet_HMR_4016_REV | cytosol | - | NME1-NME2 or NME3 or NME4 or NME7 or NME6 or NME1 or NME2 | -
(reversible) (No1) | 1.0522e-06 prot_Q13232 [extracellular] + pmet_HMR_4016_REV [cytosol] => ADP [cytosol] + GTP [cytosol] | several | - | NME3 | -
(reversible) (No2) | 1.0522e-06 prot_O00746 [extracellular] + pmet_HMR_4016_REV [cytosol] => ADP [cytosol] + GTP [cytosol] | several | - | NME4 | -
(reversible) (No3) | 1.0522e-06 prot_Q9Y5B8 [extracellular] + pmet_HMR_4016_REV [cytosol] => ADP [cytosol] + GTP [cytosol] | several | - | NME7 | -
(reversible) (No4) | 1.0522e-06 prot_O75414 [extracellular] + pmet_HMR_4016_REV [cytosol] => ADP [cytosol] + GTP [cytosol] | several | - | NME6 | -
(reversible) (No5) | 1.0522e-06 prot_P15531 [extracellular] + pmet_HMR_4016_REV [cytosol] => ADP [cytosol] + GTP [cytosol] | several | - | NME1 | -
(reversible) (No6) | 1.0522e-06 prot_P22392 [extracellular] + pmet_HMR_4016_REV [cytosol] => ADP [cytosol] + GTP [cytosol] | several | - | NME2 | -
(reversible) (arm) | ATP + GDP => pmet_HMR_4018_REV | mitochondria | - | NME1-NME2 or NME3 or NME4 or NME7 or NME6 or NME1 or NME2 | -
(reversible) (No1) | 1.0522e-06 prot_Q13232 [extracellular] + pmet_HMR_4018_REV [mitochondria] => ADP [mitochondria] + GTP [mitochondria] | several | - | NME3 | -
(reversible) (No2) | 1.0522e-06 prot_O00746 [extracellular] + pmet_HMR_4018_REV [mitochondria] => ADP [mitochondria] + GTP [mitochondria] | several | - | NME4 | -
(reversible) (No3) | 1.0522e-06 prot_Q9Y5B8 [extracellular] + pmet_HMR_4018_REV [mitochondria] => ADP [mitochondria] + GTP [mitochondria] | several | - | NME7 | -
(reversible) (No4) | 1.0522e-06 prot_O75414 [extracellular] + pmet_HMR_4018_REV [mitochondria] => ADP [mitochondria] + GTP [mitochondria] | several | - | NME6 | -
(reversible) (No5) | 1.0522e-06 prot_P15531 [extracellular] + pmet_HMR_4018_REV [mitochondria] => ADP [mitochondria] + GTP [mitochondria] | several | - | NME1 | -
(reversible) (No6) | 1.0522e-06 prot_P22392 [extracellular] + pmet_HMR_4018_REV [mitochondria] => ADP [mitochondria] + GTP [mitochondria] | several | - | NME2 | -
(arm) | glucose + ITP => pmet_HMR_4486 | cytosol | - | HK1 or HK2 | -
(No1) | 2.7503e-06 prot_P19367 [extracellular] + pmet_HMR_4486 [cytosol] => glucose-6-phosphate [cytosol] + H+ [cytosol] + IDP [cytosol] | several | - | HK1 | -
(reversible) (arm) | ATP + IDP => pmet_HMR_4291_REV | cytosol | - | NME1-NME2 or NME3 or NME4 or NME7 or NME6 or NME1 or NME2 | -
(reversible) (No1) | 1.0522e-06 prot_Q13232 [extracellular] + pmet_HMR_4291_REV [cytosol] => ADP [cytosol] + ITP [cytosol] | several | - | NME3 | -
(arm) | fructose + ITP => pmet_HMR_4488 | cytosol | - | HK1 or HK2 | -
(No1) | 2.7503e-06 prot_P19367 [extracellular] + pmet_HMR_4488 [cytosol] => fructose-6-phosphate [cytosol] + H+ [cytosol] + IDP [cytosol] | several | - | HK1 | -
(No2) | 2.7503e-06 prot_P52789 [extracellular] + pmet_HMR_4488 [cytosol] => fructose-6-phosphate [cytosol] + H+ [cytosol] + IDP [cytosol] | several | - | HK2 | -
(arm) | ITP + mannose => pmet_HMR_4492 | cytosol | - | HK1 or HK2 | -
(No1) | 2.7503e-06 prot_P19367 [extracellular] + pmet_HMR_4492 [cytosol] => H+ [cytosol] + IDP [cytosol] + mannose-6-phosphate [cytosol] | several | - | HK1 | -
(No2) | 2.7503e-06 prot_P52789 [extracellular] + pmet_HMR_4492 [cytosol] => H+ [cytosol] + IDP [cytosol] + mannose-6-phosphate [cytosol] | several | - | HK2 | -
(arm) | glucosamine + ITP => pmet_HMR_4495 | cytosol | - | HK1 or HK2 | -
(No1) | 2.7503e-06 prot_P19367 [extracellular] + pmet_HMR_4495 [cytosol] => glucosamine-6-phosphate [cytosol] + H+ [cytosol] + IDP [cytosol] | several | - | HK1 | -
(No2) | 2.7503e-06 prot_P52789 [extracellular] + pmet_HMR_4495 [cytosol] => glucosamine-6-phosphate [cytosol] + H+ [cytosol] + IDP [cytosol] | several | - | HK2 | -
(arm) | ADP + ITP => pmet_HMR_4291 | cytosol | - | NME1-NME2 or NME3 or NME4 or NME7 or NME6 or NME1 or NME2 | -
(No1) | 1.9841e-07 prot_Q13232 [extracellular] + pmet_HMR_4291 [cytosol] => ATP [cytosol] + IDP [cytosol] | several | - | NME3 | -
(No2) | 1.9841e-07 prot_O00746 [extracellular] + pmet_HMR_4291 [cytosol] => ATP [cytosol] + IDP [cytosol] | several | - | NME4 | -
(No3) | 1.9841e-07 prot_Q9Y5B8 [extracellular] + pmet_HMR_4291 [cytosol] => ATP [cytosol] + IDP [cytosol] | several | - | NME7 | -
(No4) | 1.9841e-07 prot_O75414 [extracellular] + pmet_HMR_4291 [cytosol] => ATP [cytosol] + IDP [cytosol] | several | - | NME6 | -
(No5) | 1.9841e-07 prot_P15531 [extracellular] + pmet_HMR_4291 [cytosol] => ATP [cytosol] + IDP [cytosol] | several | - | NME1 | -
(No6) | 1.9841e-07 prot_P22392 [extracellular] + pmet_HMR_4291 [cytosol] => ATP [cytosol] + IDP [cytosol] | several | - | NME2 | -
(reversible) (No2) | 1.0522e-06 prot_O00746 [extracellular] + pmet_HMR_4291_REV [cytosol] => ADP [cytosol] + ITP [cytosol] | several | - | NME4 | -
(reversible) (No3) | 1.0522e-06 prot_Q9Y5B8 [extracellular] + pmet_HMR_4291_REV [cytosol] => ADP [cytosol] + ITP [cytosol] | several | - | NME7 | -
(reversible) (No4) | 1.0522e-06 prot_O75414 [extracellular] + pmet_HMR_4291_REV [cytosol] => ADP [cytosol] + ITP [cytosol] | several | - | NME6 | -
(reversible) (No5) | 1.0522e-06 prot_P15531 [extracellular] + pmet_HMR_4291_REV [cytosol] => ADP [cytosol] + ITP [cytosol] | several | - | NME1 | -
(reversible) (No6) | 1.0522e-06 prot_P22392 [extracellular] + pmet_HMR_4291_REV [cytosol] => ADP [cytosol] + ITP [cytosol] | several | - | NME2 | -
(No2) | 2.7503e-06 prot_P52789 [extracellular] + pmet_HMR_4486 [cytosol] => glucose-6-phosphate [cytosol] + H+ [cytosol] + IDP [cytosol] | several | - | HK2 | -
(arm) | H2O2 + urate => pmet_HMR_6602 | cytosol | - | PRDX6 or PXDN | -
(No1) | pmet_HMR_6602 [cytosol] + 2.9026e-07 prot_P30041 [extracellular] => alloxan [cytosol] + 2 H+ [cytosol] + urea [cytosol] | several | - | PRDX6 | -
(reversible) (arm) | alloxan + 2 H+ + urea => pmet_HMR_6602_REV | cytosol | - | PRDX6 or PXDN | -
(reversible) (No1) | 1.3275e-08 prot_P30041 [extracellular] + pmet_HMR_6602_REV [cytosol] => H2O2 [cytosol] + urate [cytosol] | several | - | PRDX6 | -
(reversible) (No2) | 2.0425e-05 prot_Q92626 [extracellular] + pmet_HMR_6602_REV [cytosol] => H2O2 [cytosol] + urate [cytosol] | several | - | PXDN | -
(No2) | pmet_HMR_6602 [cytosol] + 4.5314e-05 prot_Q92626 [extracellular] => alloxan [cytosol] + 2 H+ [cytosol] + urea [cytosol] | several | - | PXDN | -
(arm) | H2O2 + urate => pmet_HMR_6603 | extracellular | - | PRDX6 or PXDN | -
(No1) | 2.9026e-07 prot_P30041 + pmet_HMR_6603 => alloxan + 2 H+ + urea | extracellular | - | PRDX6 | -
(reversible) (arm) | alloxan + 2 H+ + urea => pmet_HMR_6603_REV | extracellular | - | PRDX6 or PXDN | -
(reversible) (No1) | 1.3275e-08 prot_P30041 + pmet_HMR_6603_REV => H2O2 + urate | extracellular | - | PRDX6 | -
(reversible) (No2) | 2.0425e-05 prot_Q92626 + pmet_HMR_6603_REV => H2O2 + urate | extracellular | - | PXDN | -
(No2) | 4.5314e-05 prot_Q92626 + pmet_HMR_6603 => alloxan + 2 H+ + urea | extracellular | - | PXDN | -

Subsystem: Purine metabolism